# Cardiolipin Biosynthesis CL(i-12:0/i-14:0/i-14:0/i-19:0) (SMP0051866, PW052774)

Organism: Homo sapiens
Category: Metabolite Pathway / Disease

## Description
Cardiolipin (CL) is an important component of the inner mitochondrial membrane where it constitutes about 20% of the total lipid composition. It is essential for the optimal function of numerous enzymes that are involved in mitochondrial energy metabolism. (Wikipedia) Cardiolipin biosynthesis occurs mainly in the mitochondria, but there also exists an alternative synthesis route for CDP-diacylglycerol that takes place in the endoplasmic reticulum. This second route may supplement this pathway. All membrane-localized enzymes are coloured dark green in the image. First, dihydroxyacetone phosphate (or glycerone phosphate) from glycolysis is used by the cytosolic enzyme glycerol-3-phosphate dehydrogenase [NAD(+)] to synthesize sn-glycerol 3-phosphate. Second, the mitochondrial outer membrane enzyme glycerol-3-phosphate acyltransferase esterifies an acyl-group to the sn-1 position of sn-glycerol 3-phosphate to form 1-acyl-sn-glycerol 3-phosphate (lysophosphatidic acid or LPA). Third, the enzyme 1-acyl-sn-glycerol-3-phosphate acyltransferase converts LPA into phosphatidic acid (PA or 1,2-diacyl-sn-glycerol 3-phosphate) by esterifying an acyl-group to the sn-2 position of the glycerol backbone. PA is then transferred to the inner mitochondrial membrane to continue cardiolipin synthesis. Fourth, magnesium-dependent phosphatidate cytidylyltransferase catalyzes the conversion of PA into CDP-diacylglycerol. Fifth, CDP-diacylglycerol--glycerol-3-phosphate 3-phosphatidyltransferase synthesizes phosphatidylglycerophosphate (PGP). Sixth, phosphatidylglycerophosphatase and protein-tyrosine phosphatase dephosphorylates PGP to form phosphatidylglycerol (PG). Last, cardiolipin synthase catalyzes the synthesis of cardiolipin by transferring a phosphatidyl group from a second CDP-diacylglycerol to PG. It requires a divalent metal cation cofactor. Newly synthesized cardiolipins undergo remodeling, a process carried out by the enzyme tafazzin. A mutated tafazzin gene disrupts this post-synthetic remodeling and causes Barth syndrome (BTHS), an X-linked human disease (PMID: 16973164). BTHS patients seem to lack acyl specificity and consequently, many potential cardiolipin species can exist (PMID: 16226238).

## Steps
1. NADH + Dihydroxyacetone phosphate + Hydrogen Ion => NAD + Glycerol 3-phosphate; enzyme: Glycerol-3-phosphate dehydrogenase [NAD(+)], cytoplasmic (GPD1)
2. Isododecanoyl-CoA + Glycerol 3-phosphate => Coenzyme A + LPA(i-12:0/0:0); enzyme: Glycerol-3-phosphate acyltransferase 1, mitochondrial (GPAM)
3. LPA(i-12:0/0:0) + Isotetradecanoyl-CoA => Coenzyme A + PA(i-12:0/i-14:0); enzyme: 1-acyl-sn-glycerol-3-phosphate acyltransferase epsilon (AGPAT5)
4. PA(i-12:0/i-14:0) + Cytidine triphosphate => Pyrophosphate + CDP-DG(i-12:0/i-14:0); enzyme: Phosphatidate cytidylyltransferase 2 (CDS2); EC 2.7.7.41
5. Glycerol 3-phosphate + CDP-DG(i-12:0/i-14:0) => Cytidine monophosphate + PGP(i-12:0/i-14:0); enzyme: CDP-diacylglycerol--glycerol-3-phosphate 3-phosphatidyltransferase, mitochondrial (PGS1); EC 2.7.8.5
6. PGP(i-12:0/i-14:0) + Water => PG(i-12:0/i-14:0) + Phosphate; enzyme: Phosphatidylglycerophosphatase and protein-tyrosine phosphatase 1 (PTPMT1)
7. CDP-DG(i-14:0/i-19:0) + PG(i-12:0/i-14:0) => Cytidine monophosphate + CL(i-12:0/i-14:0/i-14:0/i-19:0); enzyme: Cardiolipin synthase (CRLS1)

## Linked pathways
Glycolysis via Dihydroxyacetone phosphate

## Proteins
Phosphatidate cytidylyltransferase 2 (CDS2, O95674); Cardiolipin synthase (CRLS1, Q9UJA2); CDP-diacylglycerol--glycerol-3-phosphate 3-phosphatidyltransferase, mitochondrial (PGS1, Q32NB8); Glycerol-3-phosphate acyltransferase 1, mitochondrial (GPAM, Q9HCL2); Glycerol-3-phosphate dehydrogenase [NAD(+)], cytoplasmic (GPD1, P21695); Phosphatidylglycerophosphatase and protein-tyrosine phosphatase 1 (PTPMT1, Q8WUK0); 1-acyl-sn-glycerol-3-phosphate acyltransferase epsilon (AGPAT5, Q9NUQ2)

## Metabolites
CDP-DG(i-12:0/i-14:0); CDP-DG(i-14:0/i-19:0); CL(i-12:0/i-14:0/i-14:0/i-19:0); Coenzyme A; Cytidine monophosphate; Cytidine triphosphate; Dihydroxyacetone phosphate; Glycerol 3-phosphate; Hydrogen Ion; Isododecanoyl-CoA; Isotetradecanoyl-CoA; LPA(i-12:0/0:0); NAD; NADH; PA(i-12:0/i-14:0); PG(i-12:0/i-14:0); PGP(i-12:0/i-14:0); Phosphate; Pyrophosphate; Water

## References
PMID 16678169, PMID 21173190, PMID 22409430, PMID 18238778, PMID 16460752, PMID 24549054, PMID 7772607, PMID 14702039, PMID 17974005